Cardiolipin Biosynthesis CL(18:1(9Z)/16:1(9Z)/16:1(9Z)/18:1(9Z)) (SMP0214252)

Organism: Homo sapiens
Category: Metabolite Pathway / Metabolic

Reactions among these elements:
1. Dihydroxyacetone phosphate + NADH => Glycerol 3-phosphate + NAD; catalysed by Glycerol-3-phosphate dehydrogenase [NAD(+)], cytoplasmic (GPD1)
2. Oleoyl-CoA + Glycerol 3-phosphate => Coenzyme A + LysoPA(18:1(9Z)/0:0); catalysed by Glycerol-3-phosphate acyltransferase (GPAM), glycerol-3-phosphate acyltransferase
3. LysoPA(18:1(9Z)/0:0) + Palmitoleyl-CoA => PA(18:1(9Z)/16:1(9Z)) + Coenzyme A; catalysed by 1-Acyl-sn-glycerol-3-phosphate acyltransferase epsilon (AGPAT5)
4. Cytidine triphosphate + PA(18:1(9Z)/16:1(9Z)) => Pyrophosphate + CDP-DG(18:1(9Z)/16:1(9Z)); catalysed by Phosphatidate cytidylyltransferase 2 (CDS2)
5. CDP-DG(18:1(9Z)/16:1(9Z)) + Glycerol 3-phosphate => PGP(18:1(9Z)/16:1(9Z)) + Cytidine monophosphate; catalysed by CDP-diacylglycerol--glycerol-3-phosphate 3-phosphatidyltransferase, mitochondrial (PGS1)

Proteins:
Glycerol-3-phosphate dehydrogenase [NAD(+)], cytoplasmic (GPD1, P21695); 1-Acyl-sn-glycerol-3-phosphate acyltransferase epsilon (AGPAT5, Q9NUQ2); Phosphatidate cytidylyltransferase 2 (CDS2, O95674); CDP-diacylglycerol--glycerol-3-phosphate 3-phosphatidyltransferase, mitochondrial (PGS1, Q32NB8); Phosphatidylglycerophosphatase and protein-tyrosine phosphatase 1 (PTPMT1, Q8WUK0); Cardiolipin synthase (CRLS1, Q9UJA2); Glycerol-3-phosphate acyltransferase

Genes in the diagram:
GPAM

Metabolites:
CDP-DG(16:1(9Z)/18:1(9Z)); CDP-DG(18:1(9Z)/16:1(9Z)); CL(18:1(9Z)/16:1(9Z)/16:1(9Z)/18:1(9Z)); Coenzyme A; Cytidine monophosphate; Cytidine triphosphate; Dihydroxyacetone phosphate; Glycerol 3-phosphate; Hydrogen Ion; LysoPA(18:1(9Z)/0:0); NAD; NADH; Oleoyl-CoA; PA(18:1(9Z)/16:1(9Z)); Palmitoleyl-CoA; PG(16:0/16:0); PGP(18:1(9Z)/16:1(9Z)); Phosphate; Pyrophosphate; Water

Description:
Cardiolipin (CL) is an important component of the inner mitochondrial membrane where it constitutes about 20% of the total lipid composition. It is essential for the optimal function of numerous enzymes that are involved in mitochondrial energy metabolism (Wikipedia). Cardiolipin biosynthesis occurs mainly in the mitochondria, but there also exists an alternative synthesis route for CDP-diacylglycerol that takes place in the endoplasmic reticulum. This second route may supplement this pathway. All membrane-localized enzymes are coloured dark green in the image. First, dihydroxyacetone phosphate (or glycerone phosphate) from glycolysis is used by the cytosolic enzyme glycerol-3-phosphate dehydrogenase [NAD(+)] to synthesize sn-glycerol 3-phosphate. Second, the mitochondrial outer membrane enzyme glycerol-3-phosphate acyltransferase esterifies an acyl-group to the sn-1 position of sn-glycerol 3-phosphate to form 1-acyl-sn-glycerol 3-phosphate (lysophosphatidic acid or LPA). Third, the enzyme 1-acyl-sn-glycerol-3-phosphate acyltransferase converts LPA into phosphatidic acid (PA or 1,2-diacyl-sn-glycerol 3-phosphate) by esterifying an acyl-group to the sn-2 position of the glycerol backbone. PA is then transferred to the inner mitochondrial membrane to continue cardiolipin synthesis. Fourth, magnesium-dependent phosphatidate cytidylyltransferase catalyzes the conversion of PA into CDP-diacylglycerol. Fifth, CDP-diacylglycerol--glycerol-3-phosphate 3-phosphatidyltransferase synthesizes phosphatidylglycerophosphate (PGP). Sixth, phosphatidylglycerophosphatase and protein-tyrosine phosphatase dephosphorylates PGP to form phosphatidylglycerol (PG). Last, cardiolipin synthase catalyzes the synthesis of cardiolipin by transferring a phosphatidyl group from a second CDP-diacylglycerol to PG. It requires a divalent metal cation cofactor.

References:
PMID 16678169, PMID 21173190, PMID 22409430, PMID 18238778, PMID 16460752, PMID 24549054, PMID 7772607, PMID 14702039, PMID 17974005